One subsystem of KBase model GCF_000242455.2, a genome-scale metabolic model of Singulisphaera acidiphila DSM 18658: 17 reactions and 4 genes.
The model file names no subsystems; reactions are grouped by the subsystem or pathway that their identifiers have in BiGG, VMH, KEGG or MetaCyc, so a group may be only a fragment of its pathway.

- NAD + (S)-3-Hydroxyhexadecanoyl-CoA <=> NADH + H+ + 3-Oxopalmitoyl-CoA in the cytosol. (S)-3-Hydroxyhexadecanoyl-CoA:NAD+ oxidoreductase (EC 1.1.1.211, 1.1.1.35), encoded by SINAC_RS16725. KEGG R04737.
- Acetyl-CoA + Myristoyl-CoA <=> CoA + 3-Oxopalmitoyl-CoA in the cytosol. myristoyl-CoA:acetylCoA C-myristoyltransferase (EC 2.3.1.155, 2.3.1.16), encoded by SINAC_RS30010 and SINAC_RS16730. KEGG R03991.
- Acetyl-CoA + Hexanoyl-CoA <=> CoA + 3-Oxooctanoyl-CoA in the cytosol. Hexanoyl-CoA:acetyl-CoA C-acyltransferase (EC 2.3.1.16), encoded by SINAC_RS30010 and SINAC_RS16730. KEGG R04747.
- NAD + (S)-Hydroxyoctanoyl-CoA <=> NADH + H+ + 3-Oxooctanoyl-CoA in the cytosol. (S)-Hydroxyoctanoyl-CoA:NAD+ oxidoreductase (EC 1.1.1.211, 1.1.1.35), encoded by SINAC_RS16725. KEGG R04745.
- (S)-Hydroxydecanoyl-CoA <=> H2O + (2E)-Decenoyl-CoA in the cytosol. (S)-Hydroxydecanoyl-CoA hydro-lyase (EC 4.2.1.17, 4.2.1.74), encoded by SINAC_RS16570 and SINAC_RS16725. KEGG R04744.
- (S)-3-Hydroxydodecanoyl-CoA <=> H2O + (2E)-Dodecenoyl-CoA in the cytosol. (S)-3-Hydroxydodecanoyl-CoA hydro-lyase (EC 4.2.1.17, 4.2.1.74), encoded by SINAC_RS16570 and SINAC_RS16725. KEGG R04170.
- NAD + (S)-3-Hydroxytetradecanoyl-CoA <=> NADH + H+ + 3-Oxotetradecanoyl-CoA in the cytosol. (S)-3-Hydroxytetradecanoyl-CoA:NAD+ oxidoreductase (EC 1.1.1.211, 1.1.1.35), encoded by SINAC_RS16725. KEGG R04739.
- Acetyl-CoA + Lauroyl-CoA <=> CoA + 3-Oxotetradecanoyl-CoA in the cytosol. Lauroyl-CoA:acetyl-CoA C-acyltransferase (EC 2.3.1.16), encoded by SINAC_RS30010 and SINAC_RS16730. KEGG R03858.
- (S)-3-Hydroxyhexadecanoyl-CoA <=> H2O + (2E)-Hexadecenoyl-CoA in the cytosol. (S)-3-Hydroxyhexadecanoyl-CoA hydro-lyase (EC 4.2.1.17, 4.2.1.74), encoded by SINAC_RS16570 and SINAC_RS16725. KEGG R04738.
- NAD + (S)-Hydroxydecanoyl-CoA <=> NADH + H+ + 3-Oxodecanoyl-CoA in the cytosol. (S)-Hydroxydecanoyl-CoA:NAD+ oxidoreductase (EC 1.1.1.211, 1.1.1.35), encoded by SINAC_RS16725. KEGG R04743.
- Acetyl-CoA + Octanoyl-CoA <=> CoA + 3-Oxodecanoyl-CoA in the cytosol. Octanoyl-CoA:acetyl-CoA C-acyltransferase (EC 2.3.1.16), encoded by SINAC_RS30010 and SINAC_RS16730. KEGG R03778.
- (S)-Hydroxyoctanoyl-CoA <=> H2O + (2E)-Octenoyl-CoA in the cytosol. (S)-Hydroxyoctanoyl-CoA hydro-lyase (EC 4.2.1.17, 4.2.1.74), encoded by SINAC_RS16570 and SINAC_RS16725. KEGG R04746.
- Acetyl-CoA + Decanoyl-CoA <=> CoA + 3-Oxododecanoyl-CoA in the cytosol. Decanoyl-CoA:acetyl-CoA C-acyltransferase (EC 2.3.1.16), encoded by SINAC_RS30010 and SINAC_RS16730. KEGG R04742.
- NAD + (S)-3-Hydroxydodecanoyl-CoA <=> NADH + H+ + 3-Oxododecanoyl-CoA in the cytosol. (S)-3-Hydroxydodecanoyl-CoA:NAD+ oxidoreductase (EC 1.1.1.211, 1.1.1.35), encoded by SINAC_RS16725. KEGG R04741.
- NAD + (S)-Hydroxyhexanoyl-CoA <=> NADH + H+ + 3-Oxohexanoyl-CoA in the cytosol. (S)-Hydroxyhexanoyl-CoA:NAD+ oxidoreductase (EC 1.1.1.211, 1.1.1.35), encoded by SINAC_RS16725. KEGG R04748.
- Acetyl-CoA + Butyryl-CoA <=> CoA + 3-Oxohexanoyl-CoA in the cytosol. butanoyl-CoA:acetyl-CoA C-butanoyltransferase (EC 2.3.1.16, 2.3.1.9), encoded by (SINAC_RS30010 and SINAC_RS16730) or (SINAC_RS30010 and SINAC_RS16730). KEGG R01177.
- (S)-3-Hydroxytetradecanoyl-CoA <=> H2O + (2E)-Tetradecenoyl-CoA in the cytosol. (S)-3-Hydroxytetradecanoyl-CoA hydro-lyase (EC 4.2.1.17, 4.2.1.74), encoded by SINAC_RS16570 and SINAC_RS16725. KEGG R04740.

Genes: SINAC_RS16725, SINAC_RS30010, SINAC_RS16730, SINAC_RS16570

Subsystem: Fatty acid elongation